One subsystem of SRR9206484.asm1 (Gibbons-Lab/2021_microbiome_course_data), a genome-scale metabolic model of an organism or community that the file does not name: 4 reactions and 1 gene.
The model file names no subsystems; reactions are grouped by the subsystem or pathway that their identifiers have in BiGG, VMH, KEGG or MetaCyc, so a group may be only a fragment of its pathway.

- CoA + R Mevalonate + 2 NADP+ ⇌ 2 H+ + Hydroxymethylglutaryl CoA + 2 NADPH in the cytosol. Hydroxymethylglutaryl CoA reductase (EC 1.1.1.34), no gene assigned.
- ATP + R Mevalonate → R 5 Phosphomevalonate + ADP + H+ in the cytosol. Mevalonate kinase  atp (EC 2.7.1.36), encoded by k141_132_9.
- R 5 Phosphomevalonate + ATP → R 5 Diphosphomevalonate + ADP in the cytosol. Phosphomevalonate kinase (EC 2.7.4.2), no gene assigned.
- R 5 Diphosphomevalonate + ATP → ADP + CO2 + Isopentenyl diphosphate + Phosphate in the cytosol. Diphosphomevalonate decarboxylase (EC 4.1.1.33), no gene assigned.

Subsystem: Sterol Biosynthesis